Path2Models BMID000000142371: Biosynthesis of unsaturated fatty acids
Organism: Pseudomonas stutzeri DSM 10701
10 reactions and 17 genes.
The model assigns no subsystems; reactions are grouped by the KEGG pathway of their KEGG reaction, so a group may be only a fragment of its pathway. Arrows are two-way because the pipeline did not curate directions.

- H(+) + NADH(2-) + (2E)-Octadecenoyl-[acp] <=> Octadecanoyl-[acyl-carrier protein] + NAD(+) in the intracellular. R07765 (EC 1.3.1.93), encoded by PSJM300_10260.
- H2O + (2E)-Octadecenoyl-[acp] <=> 3-Hydroxyoctadecanoyl-[acp] in the intracellular. R07764 (EC 4.2.1.134), encoded by PSJM300_13940.
- H(+) + 3-Oxostearoyl-[acp] + NADPH <=> 3-Hydroxyoctadecanoyl-[acp] + NADP(+) in the intracellular. R07763 (EC 1.1.1.100), encoded by PSJM300_02775 or PSJM300_07700 or PSJM300_12740 or PSJM300_14580.
- H(+) + 3-oxooctadecanoyl-CoA(4-) + NADPH <=> 3-hydroxyoctadecanoyl-CoA(4-) + NADP(+) in the intracellular. R07759 (EC 1.1.1.-, 1.1.1.211, 1.1.1.330), encoded by PSJM300_02775 or PSJM300_07700 or PSJM300_12740 or PSJM300_14580.
- CO(2) + 3-Oxostearoyl-[acp] + holo-[acyl-carrier protein] <=> carboxyacetyl-[acyl-carrier protein] + palmitoyl-[acyl-carrier protein] in the intracellular. R07762 (EC 2.3.1.179, 2.3.1.199, 2.3.1.41), encoded by PSJM300_02770 or PSJM300_12750 or PSJM300_02785 or PSJM300_11665 or PSJM300_17925.
- H2O + (2E,6Z,9Z,12Z,15Z,18Z)-Tetracosahexa-2,6,9,12,15,18-enoyl-CoA <=> (6Z,9Z,12Z,15Z,18Z)-3-Hydroxytetracosapenta-6,9,12,15,18-enoyl-CoA in the intracellular. R07951 (EC 4.2.1.-), encoded by PSJM300_06755.
- H2O + palmitoyl-CoA <=> H(+) + palmitate + CoA in the intracellular. Palmitoyl-CoA hydrolase (EC 3.1.2.2, 3.1.2.22), encoded by PSJM300_18330 or PSJM300_16010 or PSJM300_11540 or PSJM300_05070 or PSJM300_05075.
- H2O + stearoyl-CoA(4-) <=> H(+) + CoA + stearate in the intracellular. Stearoyl-CoA hydrolase (EC 3.1.2.2, 3.1.2.20), encoded by PSJM300_16010 or PSJM300_11540.
- H2O + oleoyl-CoA(4-) <=> H(+) + CoA + oleate in the intracellular. Oleoyl-CoA hydrolase (EC 3.1.2.-, 3.1.2.2, 3.1.2.20), encoded by PSJM300_16010 or PSJM300_11540.
- H2O + (2E,6Z,9Z,12Z,15Z,18Z,21Z)-Tetracosahepta-2,6,9,12,15,18,21-enoyl- CoA <=> (6Z,9Z,12Z,15Z,18Z,21Z)-3-Hydroxytetracosahexa-6,9,12,15,18,21- enoyl-CoA in the intracellular. R07935 (EC 4.2.1.-, 4.2.1.74), encoded by PSJM300_06755.